pyrimidine deoxyribonucleotide phosphorylation in an organism or community that the file does not name
Subsystem of B22L (wtscott31/megasphaera-mjr8396c-gem), a genome-scale metabolic model of an organism or community that the file does not name. It holds 8 reactions and 3 genes.

- ADP + 2'-Deoxy-5-hydroxymethylcytidine-5'-diphosphate <-> H+ + ATP + 5-Hydroxymethyldeoxycytidylate in the cytosol. ATP:5-hydroxymethyldeoxycytidylate phosphotransferase (EC 2.7.4.12, 2.7.4.13, 2.7.4.9), encoded by NZ_CP007443_1_171. KEGG R00140; MetaNetX MNXR106406.
- H+ + ATP + UMP <-> ADP + UDP in the cytosol. ATP:UMP phosphotransferase (EC 2.7.4.22, 2.7.4.14), encoded by NZ_CP007443_1_839. KEGG R00158; MetaNetX MNXR105118.
- H+ + ATP + CMP -> ADP + CDP in the cytosol. ATP:CMP phosphotransferase (EC 2.7.4.22, 2.7.4.14), encoded by NZ_CP007443_1_839. KEGG R00512; MetaNetX MNXR97047.
- H+ + ATP + dCMP <-> ADP + dCDP in the cytosol. ATP:dCMP phosphotransferase (EC 2.7.4.22, 2.7.4.14), encoded by NZ_CP007443_1_839. KEGG R01665; MetaNetX MNXR97053.
- H+ + ATP + dGMP <-> ADP + dGDP in the cytosol. ATP:(d)GMP phosphotransferase (EC 2.7.4.12, 2.7.4.13, 2.7.4.9), encoded by NZ_CP007443_1_171 or NZ_CP007443_1_559. KEGG R02090; MetaNetX MNXR97320.
- H+ + ATP + dTMP <-> ADP + dTDP in the cytosol. ATP:dTMP phosphotransferase (EC 2.7.4.12, 2.7.4.13, 2.7.4.9), encoded by NZ_CP007443_1_171. KEGG R02094; MetaNetX MNXR97804.
- H+ + ATP + dUMP <-> ADP + dUDP in the cytosol. ATP:dUMP phosphotransferase (EC 2.7.4.12, 2.7.4.13, 2.7.4.9), encoded by NZ_CP007443_1_171. KEGG R02098; MetaNetX MNXR105160.
- ATP + Deoxynucleoside phosphate <-> ADP + Deoxynucleoside diphosphate in the cytosol. ATP:deoxynucleoside-phosphate phosphotransferase (EC 2.7.4.12, 2.7.4.13, 2.7.4.9), encoded by NZ_CP007443_1_171.